A KEGG organism pathway
Organism: Mycobacterium canettii CIPT 140070008 (Prokaryotes > Bacteria > Actinomycetota > Mycobacterium)
The steps and any description are KEGG's general ones. This genome's genes are matched to them by orthology.

[Reactions]
- Benzoyl phosphate => Benzoate. Benzoyl phosphate + H2O <=> Benzoate + Orthophosphate (R01421, EC 3.6.1.7). Catalysed by acylphosphatase: acyP (BN43_40630).
- Hydroxylaminobenzene => 2-Aminophenol. 2-Aminophenol <=> Hydroxylaminobenzene (R05383, EC 5.4.4.1). Catalysed by (hydroxyamino)benzene mutase: hab (BN43_60070).
- Crotonoyl-CoA => (S)-3-Hydroxybutanoyl-CoA. (S)-3-Hydroxybutanoyl-CoA <=> Crotonoyl-CoA + H2O (R03026, EC 4.2.1.17). Catalysed by enoyl-CoA hydratase: echA (BN43_30123), echA (BN43_30584), echA (BN43_40149), echA (BN43_60020).
- Thiobenzamide => Thiobenzamide S-oxide. Thiobenzamide + Oxygen + NADPH + H+ <=> Thiobenzamide S-oxide + NADP+ + H2O (R07836, EC 1.14.13.-). Catalysed by monooxygenase: BN43_60075, ethA (BN43_90384).
- Thiobenzamide S-oxide => Thiobenzamide S,S-dioxide. Thiobenzamide S-oxide + NADPH + H+ + Oxygen <=> Thiobenzamide S,S-dioxide + NADP+ + H2O (R07837, EC 1.14.13.-). Catalysed by monooxygenase: BN43_60075, ethA.
- Benzamide => Benzoate. Benzamide + H2O <=> Benzoate + Ammonia (R05590, EC 3.5.1.4). Catalysed by amidase: amiB (BN43_30339), amiA (BN43_40007), amiC (BN43_40593), amiD (BN43_70031).

Name of this pathway: Aminobenzoate degradation - Mycobacterium canettii CIPT 140070008
KEGG pathway mcv00627
Class: Metabolism > Xenobiotics biodegradation and metabolism
